One subsystem of MCF-7 (SysBioChalmers/EnzymeConstrained_humanModels), a genome-scale metabolic model of Homo sapiens: 4 reactions and 3 genes.

1. HMR_3866
   3-sulfinylpyruvic acid + H2O → pyruvate + sulfite  (mitochondria)

2. (No1)
   SAM [cytosol] + THF [cytosol] + 5.00801e-05 prot_P50135 [extracellular] → 5-methyl-THF [cytosol] + SAH [cytosol]
   Genes: HNMT

3. (arm)
   H2O + PAP → pmet_HMR_4084  (cytosol)
   Genes: BPNT2 or BPNT1

4. (arm)
   H2O + PAPS → pmet_HMR_4187  (cytosol)
   Genes: BPNT2 or BPNT1

Subsystem: Sulfur metabolism